One subsystem of BiGGr 562_11317, a genome-scale metabolic model of Escherichia coli (genome 562.11317): 118 reactions and 82 genes.
The model file names no subsystems; reactions are grouped by the subsystem or pathway that their identifiers have in BiGG, VMH, KEGG or MetaCyc, so a group may be only a fragment of its pathway.

- ATP(4-) [cytosol] + H2O [cytosol] + sulfate [periplasm] -> ADP(3-) [cytosol] + hydron [cytosol] + phosphate [cytosol] + sulfate [cytosol]. sulfate transport via ABC system (periplasm) (EC 3.6.3.25), encoded by (MMJEMHGJ_01617 and MMJEMHGJ_01616 and MMJEMHGJ_01618 and MMJEMHGJ_01615) or (MMJEMHGJ_03340 and MMJEMHGJ_03339 and MMJEMHGJ_03341) or (MMJEMHGJ_01618 and MMJEMHGJ_01617 and MMJEMHGJ_01616 and MMJEMHGJ_00153).
- hydron [periplasm] + nitrite [periplasm] <-> hydron [cytosol] + nitrite [cytosol]. nitrite transport in via proton symport, reversible (periplasm), encoded by MMJEMHGJ_02819 or MMJEMHGJ_00712.
- 2 chloride [periplasm] + hydron [cytosol] -> 2 chloride [cytosol] + hydron [periplasm]. chloride transport out via proton antiport (2:1) (periplasm), encoded by MMJEMHGJ_03912.
- hydron [periplasm] + potassium(1+) [periplasm] -> hydron [cytosol] + potassium(1+) [cytosol]. potassium transport in via proton symport (periplasm), encoded by (MMJEMHGJ_00224 and MMJEMHGJ_02746 and MMJEMHGJ_00790) or MMJEMHGJ_02791 or MMJEMHGJ_00320.
- 4 glutathionate(1-) + 2 hydron + selenite(2-) -> selenodiglutathione(2-) + glutathione disulfide(2-) + 3 H2O in the cytosol. selenate glutathione reductase, no gene assigned.
- selenodiglutathione(2-) + hydron + NADPH(4-) -> glutathioselenol(1-) + glutathionate(1-) + NADP(3-) in the cytosol. selenate glutathione reductase II, no gene assigned.
- glutathioselenol(1-) + NADPH(4-) -> glutathionate(1-) + NADP(3-) + selanide in the cytosol. selenate glutathione reductase III, no gene assigned.
- arsenate(3-) + 2 glutathionate(1-) -> arsenite(3-) + glutathione disulfide(2-) + H2O in the cytosol. arsenate reductase (EC 1.20.4.1), encoded by MMJEMHGJ_01551.
- 2 hydron [cytosol] + magnesium(2+) [periplasm] <-> 2 hydron [periplasm] + magnesium(2+) [cytosol]. magnesium (Mg+2) transport in/out via proton antiport (periplasm), no gene assigned.
- Ferroxamine minus Fe(3) [periplasm] + hydron [periplasm] -> Ferroxamine minus Fe(3) [extracellular space] + hydron [cytosol]. Ferroxamine (minus Fe3) secretion (to extracellular), no gene assigned.
- Ferroxamine minus Fe(3) + iron(3+) -> Generic ferrioxamine-Fe-III in the extracellular space. Ferroxamine Fe3-loading reaction (spontaneous), spontaneous (no gene).
- aerobactinate(3-) [cytosol] + hydron [periplasm] -> aerobactinate(3-) [periplasm] + hydron [cytosol]. aerobactin secretion (to periplasm), no gene assigned.
- enterobactin [periplasm] + hydron [periplasm] -> enterobactin [extracellular space] + hydron [cytosol]. enterochelin transport (secretion periplasm), encoded by MMJEMHGJ_01041.
- enterobactin + iron(3+) -> Fe-enterobactin in the extracellular space. Enterobactin Fe(III) binding (spontaneous), spontaneous (no gene).
- Fe(III)hydoxamate, unloaded [periplasm] + hydron [periplasm] -> Fe(III)hydoxamate, unloaded [extracellular space] + hydron [cytosol]. Fe(III)hydroxamate unloaded secretion (extracellular), no gene assigned.
- Fe(III)hydoxamate, unloaded + iron(3+) -> Fe(III)hydroxamate in the extracellular space. Fe(III) hydroxamate Fe-loading reaction (spontaneaous), spontaneous (no gene).
- Ferroxamine minus Fe(3) [cytosol] + hydron [periplasm] -> Ferroxamine minus Fe(3) [periplasm] + hydron [cytosol]. Ferroxamine (minus Fe3) secretion (to periplasm), no gene assigned.
- Ferrichrome minus Fe(III) [cytosol] + hydron [periplasm] -> Ferrichrome minus Fe(III) [periplasm] + hydron [cytosol]. Ferrichrome (minus Fe) secretion (to periplasm), no gene assigned.
- Ferrichrome minus Fe(III) [periplasm] + hydron [periplasm] -> Ferrichrome minus Fe(III) [extracellular space] + hydron [cytosol]. Ferrichrome (minus Fe) secretion (to extracellular), no gene assigned.
- Ferrichrome minus Fe(III) + iron(3+) -> Ferrichrome in the extracellular space. Ferrichrome Fe(III)-loading reaction (spontaneous), spontaneous (no gene).
- 4 iron(2+) + 4 hydron + dioxygen -> 4 iron(3+) + 2 H2O in the periplasm. ferroxidase (EC 1.16.3.1), encoded by MMJEMHGJ_03944 or MMJEMHGJ_00744.
- ATP(4-) [cytosol] + iron(3+) [periplasm] + H2O [cytosol] -> ADP(3-) [cytosol] + iron(3+) [cytosol] + hydron [cytosol] + phosphate [cytosol]. iron (III) transport via ABC system (periplasm to cytoplasm) (EC 3.6.3.30), no gene assigned.
- cadmium(2+) [cytosol] + hydron [periplasm] -> cadmium(2+) [periplasm] + hydron [cytosol]. cadmium (Cd+2) transport out via proton antiport (periplasm), encoded by MMJEMHGJ_00155 or MMJEMHGJ_03352.
- cadmium(2+) [periplasm] -> cadmium(2+) [cytosol]. cadmium (+2) transport in via permease (no H+), encoded by MMJEMHGJ_01037.
- ATP(4-) [cytosol] + cadmium(2+) [cytosol] + H2O [cytosol] -> ADP(3-) [cytosol] + cadmium(2+) [periplasm] + hydron [cytosol] + phosphate [cytosol]. Cadmium (Cd+2) ABC transporter (periplasm) (EC 3.6.3.3, 3.6.3.46), encoded by MMJEMHGJ_00614.
- iron(2+) [periplasm] + hydron [periplasm] -> iron(2+) [cytosol] + hydron [cytosol]. iron (II) transport in via proton symport (periplasm), encoded by MMJEMHGJ_01648.
- iron(2+) [cytosol] + hydron [periplasm] -> iron(2+) [periplasm] + hydron [cytosol]. iron (Fe+2) transport out via proton antiport (periplasm), encoded by MMJEMHGJ_00155.
- ATP(4-) [cytosol] + iron(2+) [periplasm] + H2O [cytosol] -> ADP(3-) [cytosol] + iron(2+) [cytosol] + hydron [cytosol] + phosphate [cytosol]. iron (II) transport via ABC system (periplasm), encoded by MMJEMHGJ_00671.
- iron(2+) [periplasm] -> iron(2+) [cytosol]. iron (+2) transport in via permease (no H+), encoded by MMJEMHGJ_01037.
- Coprogen unloaded (no Fe(III)) [cytosol] + hydron [periplasm] -> Coprogen unloaded (no Fe(III)) [periplasm] + hydron [cytosol]. Coprogen unloaded secretion, no gene assigned.
- Coprogen unloaded (no Fe(III)) [periplasm] + hydron [periplasm] -> Coprogen unloaded (no Fe(III)) [extracellular space] + hydron [cytosol]. Coprogen unloaded secretion (extracellular), no gene assigned.
- Coprogen unloaded (no Fe(III)) + iron(3+) -> Coprogen in the extracellular space. Coprogen Fe-loading reaction (spontaneaous), spontaneous (no gene).
- 3 hydron [periplasm] + 2 sodium(1+) [cytosol] -> 3 hydron [cytosol] + 2 sodium(1+) [periplasm]. sodium proton antiporter (H:NA is 1.5) (periplasm), encoded by MMJEMHGJ_02861.
- calcium(2+) [cytosol] + sodium(1+) [periplasm] <-> calcium(2+) [periplasm] + sodium(1+) [cytosol]. calcium / sodium antiporter (1:1), encoded by MMJEMHGJ_00884.
- 2 hydron [periplasm] + sodium(1+) [cytosol] -> 2 hydron [cytosol] + sodium(1+) [periplasm]. sodium proton antiporter (H:NA is 2) (periplasm), encoded by MMJEMHGJ_04049.
- hydron [periplasm] + sodium(1+) [cytosol] -> hydron [cytosol] + sodium(1+) [periplasm]. sodium transport out via proton antiport (cytoplasm to periplasm), encoded by MMJEMHGJ_03260 or MMJEMHGJ_02827.
- hydron [periplasm] + zinc(2+) [cytosol] -> hydron [cytosol] + zinc(2+) [periplasm]. zinc (Zn+2) transport out via proton antiport (periplasm), encoded by MMJEMHGJ_00155 or MMJEMHGJ_03352.
- ATP(4-) [cytosol] + H2O [cytosol] + zinc(2+) [periplasm] -> ADP(3-) [cytosol] + hydron [cytosol] + phosphate [cytosol] + zinc(2+) [cytosol]. zinc (Zn+2) transport via ABC system (periplasm) (EC 3.6.3.5), encoded by MMJEMHGJ_02207 and MMJEMHGJ_02208 and MMJEMHGJ_02209.
- ATP(4-) [cytosol] + H2O [cytosol] + zinc(2+) [cytosol] -> ADP(3-) [cytosol] + hydron [cytosol] + phosphate [cytosol] + zinc(2+) [periplasm]. Zinc (Zn+2) ABC transporter, efflux (periplasm) (EC 3.6.3.5), encoded by MMJEMHGJ_00614.
- zinc(2+) [periplasm] -> zinc(2+) [cytosol]. zinc transport in via permease (no H+), encoded by MMJEMHGJ_01037.
- hydron [periplasm] + potassium(1+) [cytosol] -> hydron [cytosol] + potassium(1+) [periplasm]. potassium transport out via proton antiport (periplasm), encoded by MMJEMHGJ_00729 or MMJEMHGJ_04016 or MMJEMHGJ_02827 or MMJEMHGJ_03260.
- ATP(4-) [cytosol] + H2O [cytosol] + potassium(1+) [periplasm] -> ADP(3-) [cytosol] + hydron [cytosol] + potassium(1+) [cytosol] + phosphate [cytosol]. Potassium ABC transporter (periplasm) (EC 3.6.3.10, 3.6.3.12), encoded by MMJEMHGJ_03411 and MMJEMHGJ_03412 and MMJEMHGJ_03413.
- Fe(III)hydoxamate, unloaded [cytosol] + hydron [periplasm] -> Fe(III)hydoxamate, unloaded [periplasm] + hydron [cytosol]. Fe(III)hydroxamate unloaded secretion, no gene assigned.
- hydron [periplasm] + mercury(2+) [cytosol] -> hydron [cytosol] + mercury(2+) [periplasm]. mercury (Hg+2) transport out via proton antiport (periplasm), encoded by MMJEMHGJ_00155.
- hydron [periplasm] + sulfate [periplasm] -> hydron [cytosol] + sulfate [cytosol]. sulfate transport in via proton symport (periplasm to cytoplasm), encoded by MMJEMHGJ_01626.
- 4 copper(1+) + 4 hydron + dioxygen -> 4 copper(2+) + 2 H2O in the periplasm. Cuprous Oxidase (Cu+1) (EC 1.16.3), encoded by MMJEMHGJ_03944.
- copper(2+) [periplasm] -> copper(2+) [cytosol]. copper transport in via permease (no H+), encoded by MMJEMHGJ_01037.
- ATP(4-) [cytosol] + copper(2+) [cytosol] + H2O [cytosol] -> ADP(3-) [cytosol] + copper(2+) [periplasm] + hydron [cytosol] + phosphate [cytosol]. Copper (Cu+2) ABC transporter (periplasm) (EC 3.6.3, 3.6.3.4), encoded by MMJEMHGJ_00614.
- cobalt(2+) [cytosol] + hydron [periplasm] -> cobalt(2+) [periplasm] + hydron [cytosol]. cobalt (Co+2) transport out via proton antiport (periplasm), encoded by MMJEMHGJ_03352 or MMJEMHGJ_00155.
- cobalt(2+) [periplasm] -> cobalt(2+) [cytosol]. cobalt transport in via permease (no H+), encoded by MMJEMHGJ_01037 or MMJEMHGJ_00255.
- ATP(4-) [cytosol] + cobalt(2+) [cytosol] + H2O [cytosol] -> ADP(3-) [cytosol] + cobalt(2+) [periplasm] + hydron [cytosol] + phosphate [cytosol]. Cobalt (Co+2) ABC transporter (periplasm), encoded by MMJEMHGJ_00614.
- calcium(2+) [cytosol] + hydron [periplasm] -> calcium(2+) [periplasm] + hydron [cytosol]. calcium (Ca+2) transport out via proton antiport (periplasm), encoded by MMJEMHGJ_02827.
- hydron [periplasm] + nickel(2+) [cytosol] -> hydron [cytosol] + nickel(2+) [periplasm]. nickle (Ni+2) transport out via proton antiport (periplasm), encoded by MMJEMHGJ_00155 or MMJEMHGJ_03352.
- ATP(4-) [cytosol] + H2O [cytosol] + nickel(2+) [periplasm] -> ADP(3-) [cytosol] + hydron [cytosol] + nickel(2+) [cytosol] + phosphate [cytosol]. nickel transport via ABC system (uptake, periplasm) (EC 3.6.3.24), encoded by (MMJEMHGJ_00602 and MMJEMHGJ_00607 and MMJEMHGJ_00603 and MMJEMHGJ_00605 and MMJEMHGJ_00604) or MMJEMHGJ_04239.
- ATP(4-) [cytosol] + H2O [cytosol] + nickel(2+) [cytosol] -> ADP(3-) [cytosol] + hydron [cytosol] + nickel(2+) [periplasm] + phosphate [cytosol]. Nickle (Ni+2) ABC transporter (periplasm) (EC 3.6.3.24), encoded by MMJEMHGJ_00614.
- nickel(2+) [periplasm] -> nickel(2+) [cytosol]. nickel (+2) transport in via permease (no H+), encoded by MMJEMHGJ_00255.
- hydron [periplasm] + manganese(2+) [cytosol] -> hydron [cytosol] + manganese(2+) [periplasm]. manganese (Mn+2) transport out via proton antiport (periplasm), encoded by MMJEMHGJ_00155 or MMJEMHGJ_03352.
- manganese(2+) [periplasm] -> manganese(2+) [cytosol]. manganese transport in via permease (no H+), encoded by MMJEMHGJ_01037.
- hydron [periplasm] + phosphate [periplasm] -> hydron [cytosol] + phosphate [cytosol]. phosphate reversible transport via symport (periplasm), encoded by MMJEMHGJ_00589 or MMJEMHGJ_00589.
- nitrite [cytosol] + nitrate [periplasm] -> nitrite [periplasm] + nitrate [cytosol]. nitrate transport in via nitrite antiport (periplasm), encoded by MMJEMHGJ_02819 or MMJEMHGJ_02610.
- Thiosulfate [periplasm] + ATP(4-) [cytosol] + H2O [cytosol] -> Thiosulfate [cytosol] + ADP(3-) [cytosol] + hydron [cytosol] + phosphate [cytosol]. Thiosulfate transport via ABC system (periplasm), encoded by (MMJEMHGJ_01617 and MMJEMHGJ_01618 and MMJEMHGJ_01616 and MMJEMHGJ_00153) or (MMJEMHGJ_01618 and MMJEMHGJ_01615 and MMJEMHGJ_01616 and MMJEMHGJ_01617).
- Generic ferrioxamine-Fe-III [periplasm] + ATP(4-) [cytosol] + H2O [cytosol] -> Generic ferrioxamine-Fe-III [cytosol] + ADP(3-) [cytosol] + hydron [cytosol] + phosphate [cytosol]. Ferroxamine transport via ABC system (periplasm), encoded by MMJEMHGJ_03915 and MMJEMHGJ_03914 and MMJEMHGJ_03916.
- 2 Generic ferrioxamine-Fe-III + FADH2(2-) -> FAD + 2 Ferroxamine minus Fe(3) + 2 iron(2+) + 2 hydron in the cytosol. Ferroxamine reductase, encoded by MMJEMHGJ_04113.
- 2 Generic ferrioxamine-Fe-III + FMNH2(2-) -> 2 Ferroxamine minus Fe(3) + FMN + 2 iron(2+) + 2 hydron in the cytosol. Ferroxamine reductase, encoded by MMJEMHGJ_04113.
- 2 Generic ferrioxamine-Fe-III + 1,5-dihydroriboflavin -> 2 Ferroxamine minus Fe(3) + 2 iron(2+) + 2 hydron + riboflavin in the cytosol. Ferroxamine reductase, encoded by MMJEMHGJ_04113.
- Fe-enterobactin [periplasm] + ATP(4-) [cytosol] + H2O [cytosol] -> Fe-enterobactin [cytosol] + ADP(3-) [cytosol] + hydron [cytosol] + phosphate [cytosol]. Fe-enterobactin transport via ABC system (periplasm), encoded by MMJEMHGJ_03521 and MMJEMHGJ_03518 and MMJEMHGJ_03520 and MMJEMHGJ_03522.
- 2 Fe-enterobactin + FADH2(2-) -> FAD + 2 enterobactin + 2 iron(2+) + 2 hydron in the cytosol. Fe-enterobactin reduction (Fe(III)-unloading), no gene assigned.
- enterobactin + 3 H2O -> 3 N-(2,3-dihydroxybenzoyl)-L-serinate + 3 hydron in the cytosol. Enterochelin Esterase (EC 3.1.1), encoded by MMJEMHGJ_03526.
- 2 Fe-enterobactin + 1,5-dihydroriboflavin -> 2 enterobactin + 2 iron(2+) + 2 hydron + riboflavin in the cytosol. Fe-enterobactin reduction (Fe(III)-unloading), no gene assigned.
- 2 Fe-enterobactin + FMNH2(2-) -> FMN + 2 enterobactin + 2 iron(2+) + 2 hydron in the cytosol. Fe-enterobactin reduction (Fe(III)-unloading), no gene assigned.
- Fe-enterobactin + H2O -> 2-3-dihydroxybenzoylserine trimer-Fe-III in the cytosol. Enterochelin Esterase (Fe containing), encoded by MMJEMHGJ_03526.
- 2 2-3-dihydroxybenzoylserine trimer-Fe-III + NADPH(4-) -> 2 2-3-dihydroxybenzoylserine trimer + 2 iron(2+) + 3 hydron + NADP(3-) in the cytosol. Fe(III)-(2,3-dihydroxybenzoylserine)3 reductase via NADPH, encoded by MMJEMHGJ_01008.
- 2 Fe-enterobactin + NADPH(4-) -> 2 enterobactin + 2 iron(2+) + hydron + NADP(3-) in the cytosol. Fe-enterobactin reduction via nadph, encoded by MMJEMHGJ_01008.
- Ferrichrome [periplasm] + ATP(4-) [cytosol] + H2O [cytosol] -> Ferrichrome [cytosol] + ADP(3-) [cytosol] + hydron [cytosol] + phosphate [cytosol]. Ferrichrome transport via ABC system (periplasm), encoded by MMJEMHGJ_03914 and MMJEMHGJ_03915 and MMJEMHGJ_03916.
- 2 Ferrichrome + FADH2(2-) -> FAD + 2 Ferrichrome minus Fe(III) + 2 iron(2+) + 2 hydron in the cytosol. Ferrichrome reductase, no gene assigned.
- 2 Ferrichrome + FMNH2(2-) -> 2 Ferrichrome minus Fe(III) + FMN + 2 iron(2+) + 2 hydron in the cytosol. Ferrichrome reductase, no gene assigned.
- 2 Ferrichrome + 1,5-dihydroriboflavin -> 2 Ferrichrome minus Fe(III) + 2 iron(2+) + 2 hydron + riboflavin in the cytosol. Ferrichrome reductase, no gene assigned.
- Fe(III)dicitrate [periplasm] + ATP(4-) [cytosol] + H2O [cytosol] -> ADP(3-) [cytosol] + 2 citrate(3-) [cytosol] + iron(3+) [cytosol] + hydron [cytosol] + phosphate [cytosol]. Iron transport from ferric-dicitrate via ABC system (periplasm), encoded by MMJEMHGJ_04182 and MMJEMHGJ_04181 and MMJEMHGJ_04180 and MMJEMHGJ_04179.
- Thiosulfate + hydrogen cyanide -> hydron + sulfite + thiocyanate in the periplasm. Cyanide sulfurtransferase (periplasmic), encoded by MMJEMHGJ_02729.
- ATP(4-) [cytosol] + copper(1+) [cytosol] + H2O [cytosol] -> ADP(3-) [cytosol] + copper(1+) [periplasm] + hydron [cytosol] + phosphate [cytosol]. Copper (Cu +1) ABC transporter (periplasm) (EC 3.6.3.54), encoded by MMJEMHGJ_03617.
- ATP(4-) [cytosol] + H2O [cytosol] + mercury(2+) [cytosol] -> ADP(3-) [cytosol] + hydron [cytosol] + mercury(2+) [periplasm] + phosphate [cytosol]. Mercury (Hg+2) ABC transporter (periplasm), encoded by MMJEMHGJ_00614.
- 2 Aerobactin + FADH2(2-) -> FAD + 2 aerobactinate(3-) + 2 iron(2+) + 2 hydron in the cytosol. Aerobactin reductase, no gene assigned.
- 2 Aerobactin + FMNH2(2-) -> FMN + 2 aerobactinate(3-) + 2 iron(2+) + 2 hydron in the cytosol. Aerobactin reductase, no gene assigned.
- 2 Aerobactin + 1,5-dihydroriboflavin -> 2 aerobactinate(3-) + 2 iron(2+) + 2 hydron + riboflavin in the cytosol. Aerobactin reductase, no gene assigned.
- silver(1+) [cytosol] + hydron [extracellular space] -> silver(1+) [extracellular space] + hydron [cytosol]. silver transport out via proton antiport, encoded by MMJEMHGJ_03557 and MMJEMHGJ_03555 and MMJEMHGJ_03556 and MMJEMHGJ_03554.
- 2 Coprogen + FADH2(2-) -> 2 Coprogen unloaded (no Fe(III)) + FAD + 2 iron(2+) + 2 hydron in the cytosol. Coprogen(Fe(III)) reductase, no gene assigned.
- 2 Coprogen + FMNH2(2-) -> 2 Coprogen unloaded (no Fe(III)) + FMN + 2 iron(2+) + 2 hydron in the cytosol. Coprogen(Fe(III)) reductase, no gene assigned.
- 2 Coprogen + 1,5-dihydroriboflavin -> 2 Coprogen unloaded (no Fe(III)) + 2 iron(2+) + 2 hydron + riboflavin in the cytosol. Coprogen(Fe(III)) reductase, no gene assigned.
- ammonium [periplasm] <-> ammonium [cytosol]. ammonia reversible transport (periplasm), encoded by MMJEMHGJ_03649.
- ATP(4-) [cytosol] + H2O [cytosol] + phosphate [periplasm] -> ADP(3-) [cytosol] + hydron [cytosol] + 2 phosphate [cytosol]. phosphate transport via ABC system (uptake, periplasm) (EC 3.6.3.27), encoded by MMJEMHGJ_00342 and MMJEMHGJ_00340 and MMJEMHGJ_00339 and MMJEMHGJ_00341.
- ATP(4-) [cytosol] + H2O [cytosol] + tungstate [periplasm] -> ADP(3-) [cytosol] + hydron [cytosol] + phosphate [cytosol] + tungstate [cytosol]. tungstate transport via ABC system (periplasm) (EC 3.6.3.55), encoded by MMJEMHGJ_03340 and MMJEMHGJ_03339 and MMJEMHGJ_03341.
- ATP(4-) [cytosol] + H2O [cytosol] + molybdate [periplasm] -> ADP(3-) [cytosol] + hydron [cytosol] + molybdate [cytosol] + phosphate [cytosol]. molybdate transport via ABC system (periplasm) (EC 3.6.3.29), encoded by (MMJEMHGJ_03340 and MMJEMHGJ_03339 and MMJEMHGJ_03341) or (MMJEMHGJ_01618 and MMJEMHGJ_01617 and MMJEMHGJ_01616 and MMJEMHGJ_00153) or (MMJEMHGJ_01615 and MMJEMHGJ_01618 and MMJEMHGJ_01617 and MMJEMHGJ_01616).
- ATP(4-) [cytosol] + H2O [cytosol] + magnesium(2+) [periplasm] -> ADP(3-) [cytosol] + hydron [cytosol] + magnesium(2+) [cytosol] + phosphate [cytosol]. Magnesium (Mg+2) ABC transporter (ubtake, periplasm) (EC 3.6.3.2), encoded by MMJEMHGJ_04239.
- Fe(III)hydroxamate [periplasm] + ATP(4-) [cytosol] + H2O [cytosol] -> Fe(III)hydroxamate [cytosol] + ADP(3-) [cytosol] + hydron [cytosol] + phosphate [cytosol]. Ferric-dicitrate transport via ABC system (periplasm), encoded by MMJEMHGJ_03916 and MMJEMHGJ_03915 and MMJEMHGJ_03914.
- 2 Fe(III)hydroxamate + FMNH2(2-) -> 2 Fe(III)hydoxamate, unloaded + FMN + 2 iron(2+) + 2 hydron in the cytosol. Fe(III)hydroxamate reductase, no gene assigned.
- 2 Fe(III)hydroxamate + 1,5-dihydroriboflavin -> 2 Fe(III)hydoxamate, unloaded + 2 iron(2+) + 2 hydron + riboflavin in the cytosol. Fe(III)hydroxamate reductase, no gene assigned.
- 2 Fe(III)hydroxamate + FADH2(2-) -> FAD + 2 Fe(III)hydoxamate, unloaded + 2 iron(2+) + 2 hydron in the cytosol. Fe(III)hydroxamate reductase, no gene assigned.
- magnesium(2+) [periplasm] -> magnesium(2+) [cytosol]. magnesium (+2) transport in via diffusion, encoded by MMJEMHGJ_00255.
- 2-3-dihydroxybenzoylserine trimer-Fe-III [periplasm] + ATP(4-) [cytosol] + H2O [cytosol] -> 2-3-dihydroxybenzoylserine trimer-Fe-III [cytosol] + ADP(3-) [cytosol] + hydron [cytosol] + phosphate [cytosol]. 23dhbsz3 Fe III transport via ABC system periplasm, encoded by MMJEMHGJ_03522 and MMJEMHGJ_03521 and MMJEMHGJ_03520 and MMJEMHGJ_03518.
- ATP(4-) [cytosol] + H2O [cytosol] + selenate [periplasm] -> ADP(3-) [cytosol] + hydron [cytosol] + phosphate [cytosol] + selenate [cytosol]. selenatenate transport via ABC system (periplasm), encoded by (MMJEMHGJ_01617 and MMJEMHGJ_01618 and MMJEMHGJ_01615 and MMJEMHGJ_01616) or (MMJEMHGJ_01617 and MMJEMHGJ_01618 and MMJEMHGJ_00153 and MMJEMHGJ_01616).
- menaquinol-8 + selenate -> H2O + menaquinone-8 + selenite(2-) in the cytosol. selenate reductase, encoded by MMJEMHGJ_02487 and MMJEMHGJ_02486 and MMJEMHGJ_02488 and MMJEMHGJ_02489.
- chloride [periplasm] -> chloride [cytosol]. chloride ion transport in via diffusion (periplasm), encoded by MMJEMHGJ_02484.
- phosphate [cytosol] -> phosphate [periplasm]. phosphate export via facillated diffusion (periplasm), encoded by MMJEMHGJ_00050.
- 2 Fe(III)dicitrate + NADPH(4-) -> 4 citrate(3-) + 2 iron(2+) + hydron + NADP(3-) in the cytosol. Ferric-dicitrate reductase via nadph, encoded by MMJEMHGJ_01008.
- acetyl-CoA(4-) + (aminomethyl)phosphonate(1-) -> (acetamidomethyl)phosphonate(1-) + coenzyme A(4-) in the cytosol. aminoalkylphosphonate N-acetyltransferase, encoded by MMJEMHGJ_04394.
- ATP(4-) [cytosol] + H2O [cytosol] + selenite(2-) [periplasm] -> ADP(3-) [cytosol] + hydron [cytosol] + phosphate [cytosol] + selenite(2-) [cytosol]. selenite ABC transporter (periplasm), encoded by (MMJEMHGJ_01617 and MMJEMHGJ_01618 and MMJEMHGJ_01615 and MMJEMHGJ_01616) or (MMJEMHGJ_01617 and MMJEMHGJ_01618 and MMJEMHGJ_00153 and MMJEMHGJ_01616).
- dioxygen [periplasm] <-> dioxygen [cytosol]. o2 transport via diffusion (periplasm), spontaneous (no gene).
- hydrogen sulfide + 2 dioxygen -> 2 hydron + sulfate in the cytosol. Hydrogen sulfide oxidation, no gene assigned.
- FMNH2(2-) + isethionate + dioxygen -> FMN + (Z)-1,2-ethenediol + H2O + hydron + sulfite in the cytosol. FMNH2-dependent monooxygenase, encoded by MMJEMHGJ_03120.
- ethanesulfonate + FMNH2(2-) + dioxygen -> FMN + acetaldehyde + H2O + hydron + sulfite in the cytosol. FMNH2-dependent monooxygenase (ethanesulfonate), encoded by MMJEMHGJ_03120.
- butane-1-sulfonate + FMNH2(2-) + dioxygen -> FMN + butanal + H2O + hydron + sulfite in the cytosol. FMNH2-dependent monooxygenase (butanesulfonate), encoded by MMJEMHGJ_03120.
- FMNH2(2-) + dioxygen + sulfonatoacetate -> FMN + glyoxylate + H2O + hydron + sulfite in the cytosol. FMNH2-dependent monooxygenase (sulfoacetate), encoded by MMJEMHGJ_03120.
- FMNH2(2-) + methanesulfonate + dioxygen -> FMN + formaldehyde + H2O + hydron + sulfite in the cytosol. FMNH2-dependent monooxygenase (methanesulfonate), encoded by MMJEMHGJ_03120.
- nitric oxide [periplasm] <-> nitric oxide [cytosol]. NO transport (diffusion), spontaneous (no gene).
- dinitrogen oxide [periplasm] <-> dinitrogen oxide [cytosol]. nitrious oxide transport (diffusion), spontaneous (no gene).
- aerobactinate(3-) + iron(3+) -> Aerobactin in the extracellular space. Aerobactin Fe-loading reaction (spontaneous), spontaneous (no gene).
- sulfur dioxide [periplasm] <-> sulfur dioxide [cytosol]. SO2 transport via diffusion (periplasm), spontaneous (no gene).
- 2 citrate(3-) + iron(3+) -> Fe(III)dicitrate in the extracellular space. Dicitrate Fe(III) binding (spontaneous), spontaneous (no gene).

Subsystem: Inorganic Ion Transport and Metabolism